unknown_taxon_SEED_model (freiburgermsu/CommScores): Fatty acid biosynthesis
Organism: an organism or community that the file does not name
35 reactions and 36 genes.
The model file names no subsystems; reactions are grouped by the subsystem or pathway that their identifiers have in BiGG, VMH, KEGG or MetaCyc, so a group may be only a fragment of its pathway.

reaction | equation | compartment | EC | gene rule | PMID
rxn05334_c0: (3R)-3-Hydroxybutanoyl-[acyl-carrier-protein] hydro-lyase | (R)-3-Hydroxyoctanoyl-[acyl-carrier protein] <=> H2O + (2E)-Octenoyl-[acp] | cytosol | 2.3.1.85, 2.3.1.86, 4.2.1.58 | PAg1_S5_assembly.RAST.CDS.628 or (PAg1_S5_assembly.RAST.CDS.1500 or PAg1_S5_assembly.RAST.CDS.1500_mRNA) | -
rxn05325_c0: Octanoyl acyl carrier protein malonyl CoA C acyltransferasedecarboxylating oxoacyl and enoyl reducing | NADH + H+ + (2E)-Octenoyl-[acp] => NAD + Octanoyl-ACP | cytosol | 1.3.1.9, 2.3.1.86 | PAg1_S5_assembly.RAST.CDS.1318 or PAg1_S5_assembly.RAST.CDS.1318_mRNA | -
rxn05343_c0: Octanoyl acyl carrier protein malonyl acyl carrier protein C acyltransferase decarboxylating | Octanoyl-ACP + Malonyl-acyl-carrierprotein- => CO2 + 3-oxodecanoyl-acp + ACP | cytosol | 2.3.1.179, 2.3.1.180, 2.3.1.41 | (PAg1_S5_assembly.RAST.CDS.743 or PAg1_S5_assembly.RAST.CDS.743_mRNA) or (PAg1_S5_assembly.RAST.CDS.2594 or PAg1_S5_assembly.RAST.CDS.2594_mRNA) or (PAg1_S5_assembly.RAST.CDS.4126 or PAg1_S5_assembly.RAST.CDS.4126_mRNA or PAg1_S5_assembly.RAST.CDS.4267 or PAg1_S5_assembly.RAST.CDS.4267_mRNA or PAg1_S5_assembly.RAST.CDS.747 or PAg1_S5_assembly.RAST.CDS.747_mRNA) or PAg1_S5_assembly.RAST.CDS.692 or PAg1_S5_assembly.RAST.CDS.680 | -
rxn05338_c0: (3R)-3-Hydroxydecanoyl-[acyl-carrier-protein]:NADP+ oxidoreductase | NADP + (R)-3-Hydroxydecanoyl-[acyl-carrier protein] <=> NADPH + H+ + 3-oxodecanoyl-acp | cytosol | 1.1.1.100, 2.3.1.85, 2.3.1.86 | PAg1_S5_assembly.RAST.CDS.745 or PAg1_S5_assembly.RAST.CDS.694 | -
rxn05458_c0: Acyl carrier protein acetyltransferase | CoA + H+ + hexadecanoyl-acp <=> Palmitoyl-CoA + ACP | cytosol | - | PAg1_S5_assembly.RAST.CDS.3308 or PAg1_S5_assembly.RAST.CDS.3308_mRNA or PAg1_S5_assembly.RAST.CDS.744 or PAg1_S5_assembly.RAST.CDS.744_mRNA | -
rxn05465_c0: Malonyl CoA acyl carrier protein S malonyltransferase | H+ + Malonyl-CoA + ACP <=> CoA + Malonyl-acyl-carrierprotein- | cytosol | 2.3.1.39, 2.3.1.85, 2.3.1.86 | (PAg1_S5_assembly.RAST.CDS.682 or PAg1_S5_assembly.RAST.CDS.682_mRNA or PAg1_S5_assembly.RAST.CDS.683 or PAg1_S5_assembly.RAST.CDS.683_mRNA or PAg1_S5_assembly.RAST.CDS.746 or PAg1_S5_assembly.RAST.CDS.746_mRNA) and (PAg1_S5_assembly.RAST.CDS.3308 or PAg1_S5_assembly.RAST.CDS.3308_mRNA or PAg1_S5_assembly.RAST.CDS.744 or PAg1_S5_assembly.RAST.CDS.744_mRNA) | -
rxn05346_c0: butyryl acyl carrier protein malonyl acyl carrier protein C acyltransferase decarboxylating | Butyryl-ACP + Malonyl-acyl-carrierprotein- => CO2 + 3-Oxohexanoyl-[acp] + ACP | cytosol | 2.3.1.179, 2.3.1.180, 2.3.1.41 | (PAg1_S5_assembly.RAST.CDS.743 or PAg1_S5_assembly.RAST.CDS.743_mRNA) or (PAg1_S5_assembly.RAST.CDS.2594 or PAg1_S5_assembly.RAST.CDS.2594_mRNA) or PAg1_S5_assembly.RAST.CDS.695 or (PAg1_S5_assembly.RAST.CDS.4126 or PAg1_S5_assembly.RAST.CDS.4126_mRNA or PAg1_S5_assembly.RAST.CDS.4267 or PAg1_S5_assembly.RAST.CDS.4267_mRNA or PAg1_S5_assembly.RAST.CDS.747 or PAg1_S5_assembly.RAST.CDS.747_mRNA) or PAg1_S5_assembly.RAST.CDS.692 or PAg1_S5_assembly.RAST.CDS.680 | -
rxn05337_c0: (3R)-3-Hydroxyhexanoyl-[acyl-carrier-protein]:NADP+ oxidoreductase | NADP + D-3-Hydroxyhexanoyl-[acp] <=> NADPH + 3-Oxohexanoyl-[acp] | cytosol | 1.1.1.100, 2.3.1.85, 2.3.1.86 | PAg1_S5_assembly.RAST.CDS.745 or PAg1_S5_assembly.RAST.CDS.694 | -
rxn05349_c0: acetyl-CoA:[acyl-carrier-protein] S-acetyltransferase | Acetyl-CoA + ACP <=> CoA + Acetyl-ACP | cytosol | 2.3.1.179, 2.3.1.180, 2.3.1.38 | PAg1_S5_assembly.RAST.CDS.682 or PAg1_S5_assembly.RAST.CDS.682_mRNA or PAg1_S5_assembly.RAST.CDS.683 or PAg1_S5_assembly.RAST.CDS.683_mRNA or PAg1_S5_assembly.RAST.CDS.746 or PAg1_S5_assembly.RAST.CDS.746_mRNA | -
rxn05347_c0: Acyl acyl carrier protein malonyl acyl carrier protein C acyltransferase decarboxylating | Malonyl-acyl-carrierprotein- + Acetyl-ACP => CO2 + Acetoacetyl-ACP + ACP | cytosol | 2.3.1.179, 2.3.1.180, 2.3.1.41 | (PAg1_S5_assembly.RAST.CDS.743 or PAg1_S5_assembly.RAST.CDS.743_mRNA) or (PAg1_S5_assembly.RAST.CDS.2594 or PAg1_S5_assembly.RAST.CDS.2594_mRNA) or PAg1_S5_assembly.RAST.CDS.695 or (PAg1_S5_assembly.RAST.CDS.4126 or PAg1_S5_assembly.RAST.CDS.4126_mRNA or PAg1_S5_assembly.RAST.CDS.4267 or PAg1_S5_assembly.RAST.CDS.4267_mRNA or PAg1_S5_assembly.RAST.CDS.747 or PAg1_S5_assembly.RAST.CDS.747_mRNA) or PAg1_S5_assembly.RAST.CDS.692 or PAg1_S5_assembly.RAST.CDS.680 | -
rxn05339_c0: (3R)-3-Hydroxybutanoyl-[acyl-carrier protein]:NADP+ oxidoreductase | NADP + (R)-3-Hydroxybutanoyl-[acyl-carrier protein] <=> NADPH + Acetoacetyl-ACP | cytosol | 1.1.1.100, 2.3.1.85, 2.3.1.86 | PAg1_S5_assembly.RAST.CDS.745 or PAg1_S5_assembly.RAST.CDS.694 | -
rxn05350_c0: hexanoyl acyl carrier protein malonyl acyl carrier protein C acyltransferase decarboxylating | H+ + Hexanoyl-ACP + Malonyl-acyl-carrierprotein- => CO2 + 3-oxooctanoyl-acp + ACP | cytosol | 2.3.1.179, 2.3.1.180, 2.3.1.41 | (PAg1_S5_assembly.RAST.CDS.743 or PAg1_S5_assembly.RAST.CDS.743_mRNA) or (PAg1_S5_assembly.RAST.CDS.2594 or PAg1_S5_assembly.RAST.CDS.2594_mRNA) or PAg1_S5_assembly.RAST.CDS.695 or (PAg1_S5_assembly.RAST.CDS.4126 or PAg1_S5_assembly.RAST.CDS.4126_mRNA or PAg1_S5_assembly.RAST.CDS.4267 or PAg1_S5_assembly.RAST.CDS.4267_mRNA or PAg1_S5_assembly.RAST.CDS.747 or PAg1_S5_assembly.RAST.CDS.747_mRNA) or PAg1_S5_assembly.RAST.CDS.692 or PAg1_S5_assembly.RAST.CDS.680 | -
rxn05341_c0: (3R)-3-Hydroxyoctanoyl-[acyl-carrier-protein]:NADP+ oxidoreductase | NADP + (R)-3-Hydroxyoctanoyl-[acyl-carrier protein] <=> NADPH + H+ + 3-oxooctanoyl-acp | cytosol | 1.1.1.100, 2.3.1.85, 2.3.1.86 | PAg1_S5_assembly.RAST.CDS.745 or PAg1_S5_assembly.RAST.CDS.694 | -
rxn08766_c0: FabH | Acetyl-CoA + Malonyl-acyl-carrierprotein- => CoA + CO2 + Acetoacetyl-ACP | cytosol | 2.3.1.180 | PAg1_S5_assembly.RAST.CDS.743 | -
rxn05348_c0: Decanoyl acyl carrier protein malonyl acyl carrier protein C acyltransferase decarboxylating | Decanoyl-ACP + Malonyl-acyl-carrierprotein- => CO2 + 3-oxododecanoyl-acp + ACP | cytosol | 2.3.1.179, 2.3.1.180, 2.3.1.41 | (PAg1_S5_assembly.RAST.CDS.743 or PAg1_S5_assembly.RAST.CDS.743_mRNA) or (PAg1_S5_assembly.RAST.CDS.2594 or PAg1_S5_assembly.RAST.CDS.2594_mRNA) or (PAg1_S5_assembly.RAST.CDS.4126 or PAg1_S5_assembly.RAST.CDS.4126_mRNA or PAg1_S5_assembly.RAST.CDS.4267 or PAg1_S5_assembly.RAST.CDS.4267_mRNA or PAg1_S5_assembly.RAST.CDS.747 or PAg1_S5_assembly.RAST.CDS.747_mRNA) or PAg1_S5_assembly.RAST.CDS.692 or PAg1_S5_assembly.RAST.CDS.680 | -
rxn05340_c0: (3R)-3-Hydroxydodecanoyl-[acyl-carrier-protein]:NADP+ oxidoreductase | NADP + D-3-Hydroxydodecanoyl-[acp] <=> NADPH + 3-oxododecanoyl-acp | cytosol | 1.1.1.100, 2.3.1.85, 2.3.1.86 | PAg1_S5_assembly.RAST.CDS.745 | -
rxn05345_c0: dodecanoyl acyl carrier protein malonyl acyl carrier protein C acyltransferase decarboxylating | Dodecanoyl-ACP + Malonyl-acyl-carrierprotein- => CO2 + 3-oxotetradecanoyl-acp + ACP | cytosol | 2.3.1.179, 2.3.1.180, 2.3.1.41 | (PAg1_S5_assembly.RAST.CDS.743 or PAg1_S5_assembly.RAST.CDS.743_mRNA) or (PAg1_S5_assembly.RAST.CDS.2594 or PAg1_S5_assembly.RAST.CDS.2594_mRNA) or (PAg1_S5_assembly.RAST.CDS.4126 or PAg1_S5_assembly.RAST.CDS.4126_mRNA or PAg1_S5_assembly.RAST.CDS.4267 or PAg1_S5_assembly.RAST.CDS.4267_mRNA or PAg1_S5_assembly.RAST.CDS.747 or PAg1_S5_assembly.RAST.CDS.747_mRNA) or PAg1_S5_assembly.RAST.CDS.692 or PAg1_S5_assembly.RAST.CDS.680 | -
rxn05342_c0: 3R 3 Hydroxytetradecanoyl acyl carrier protein NADP plus oxidoreductase | NADP + HMA <=> NADPH + 3-oxotetradecanoyl-acp | cytosol | 1.1.1.100, 2.3.1.85, 2.3.1.86 | PAg1_S5_assembly.RAST.CDS.745 | -
rxn05344_c0: Tetradecanoyl acyl carrier protein malonyl acyl carrier protein C acyltransferase decarboxylating | Myristoyl-ACP + Malonyl-acyl-carrierprotein- => CO2 + 3-oxohexadecanoyl-acp + ACP | cytosol | 2.3.1.179, 2.3.1.180, 2.3.1.41 | (PAg1_S5_assembly.RAST.CDS.743 or PAg1_S5_assembly.RAST.CDS.743_mRNA) or (PAg1_S5_assembly.RAST.CDS.2594 or PAg1_S5_assembly.RAST.CDS.2594_mRNA) or PAg1_S5_assembly.RAST.CDS.695 or (PAg1_S5_assembly.RAST.CDS.4126 or PAg1_S5_assembly.RAST.CDS.4126_mRNA or PAg1_S5_assembly.RAST.CDS.4267 or PAg1_S5_assembly.RAST.CDS.4267_mRNA or PAg1_S5_assembly.RAST.CDS.747 or PAg1_S5_assembly.RAST.CDS.747_mRNA) or PAg1_S5_assembly.RAST.CDS.692 or PAg1_S5_assembly.RAST.CDS.680 | -
rxn05336_c0: (3R)-3-Hydroxypalmitoyl-[acyl-carrier-protein]:NADP+ oxidoreductase | NADP + R-3-hydroxypalmitoyl-acyl-carrierprotein- <=> NADPH + 3-oxohexadecanoyl-acp | cytosol | 1.1.1.100, 2.3.1.85, 2.3.1.86 | PAg1_S5_assembly.RAST.CDS.745 or PAg1_S5_assembly.RAST.CDS.694 | -
rxn05329_c0: (3R)-3-Hydroxybutanoyl-[acyl-carrier-protein] hydro-lyase | (R)-3-Hydroxybutanoyl-[acyl-carrier protein] <=> H2O + But-2-enoyl-[acyl-carrier protein] | cytosol | 4.2.1.58 | PAg1_S5_assembly.RAST.CDS.628 or (PAg1_S5_assembly.RAST.CDS.1500 or PAg1_S5_assembly.RAST.CDS.1500_mRNA) | -
rxn05322_c0: Butyryl acyl carrier protein malonyl CoA C acyltransferasedecarboxylating oxoacyl and enoyl reducing | NADH + 2 H+ + But-2-enoyl-[acyl-carrier protein] => NAD + Butyryl-ACP | cytosol | 1.3.1.9, 2.3.1.86 | PAg1_S5_assembly.RAST.CDS.1318 or PAg1_S5_assembly.RAST.CDS.1318_mRNA | -
rxn05335_c0: (3R)-3-Hydroxypalmitoyl-[acyl-carrier-protein] hydro-lyase | HMA <=> H2O + (2E)-Tetradecenoyl-[acp] | cytosol | 2.3.1.85, 2.3.1.86, 4.2.1.59 | PAg1_S5_assembly.RAST.CDS.628 or (PAg1_S5_assembly.RAST.CDS.1500 or PAg1_S5_assembly.RAST.CDS.1500_mRNA) | -
rxn05323_c0: Tetradecanoyl acyl carrier protein malonyl CoA C acyltransferasedecarboxylating oxoacyl and enoyl reducing | NADH + 2 H+ + (2E)-Tetradecenoyl-[acp] => NAD + Myristoyl-ACP | cytosol | 1.3.1.9, 2.3.1.86 | PAg1_S5_assembly.RAST.CDS.1318 or PAg1_S5_assembly.RAST.CDS.1318_mRNA | -
rxn05330_c0: (3R)-3-Hydroxybutanoyl-[acyl-carrier-protein] hydro-lyase | D-3-Hydroxyhexanoyl-[acp] <=> H2O + (2E)-Hexenoyl-[acp] | cytosol | 2.3.1.85, 2.3.1.86, 4.2.1.58 | PAg1_S5_assembly.RAST.CDS.628 or (PAg1_S5_assembly.RAST.CDS.1500 or PAg1_S5_assembly.RAST.CDS.1500_mRNA) | -
rxn05326_c0: Hexanoyl acyl carrier protein malonyl CoA C acyltransferasedecarboxylating oxoacyl and enoyl reducing | NADH + H+ + (2E)-Hexenoyl-[acp] => NAD + Hexanoyl-ACP | cytosol | 1.3.1.9, 2.3.1.86 | PAg1_S5_assembly.RAST.CDS.1318 or PAg1_S5_assembly.RAST.CDS.1318_mRNA | -
rxn00947_c0: Palmitate:CoA ligase (AMP-forming) | ATP + CoA + Palmitate => PPi + AMP + H+ + Palmitoyl-CoA | cytosol | 6.2.1.3 | PAg1_S5_assembly.RAST.CDS.1425 or PAg1_S5_assembly.RAST.CDS.1425_mRNA | -
rxn05331_c0: (3R)-3-Hydroxybutanoyl-[acyl-carrier-protein] hydro-lyase | D-3-Hydroxydodecanoyl-[acp] <=> H2O + (2E)-Dodecenoyl-[acp] | cytosol | 2.3.1.85, 2.3.1.86, 4.2.1.58 | PAg1_S5_assembly.RAST.CDS.628 or (PAg1_S5_assembly.RAST.CDS.1500 or PAg1_S5_assembly.RAST.CDS.1500_mRNA) | -
rxn05324_c0: Dodecanoyl acyl carrier protein malonyl CoA C acyltransferasedecarboxylating oxoacyl and enoyl reducing | NADH + 2 H+ + (2E)-Dodecenoyl-[acp] => NAD + Dodecanoyl-ACP | cytosol | 1.3.1.9, 2.3.1.86 | PAg1_S5_assembly.RAST.CDS.1318 or PAg1_S5_assembly.RAST.CDS.1318_mRNA | -
rxn00533_c0: Acetyl-CoA:carbon-dioxide ligase (ADP-forming) | ATP + Acetyl-CoA + H2CO3 => ADP + Phosphate + H+ + Malonyl-CoA | cytosol | 6.4.1.2 | (PAg1_S5_assembly.RAST.CDS.1495 or PAg1_S5_assembly.RAST.CDS.1495_mRNA) or (PAg1_S5_assembly.RAST.CDS.2609 or PAg1_S5_assembly.RAST.CDS.2609_mRNA) | -
rxn05332_c0: (3R)-3-Hydroxypalmitoyl-[acyl-carrier-protein] hydro-lyase | R-3-hydroxypalmitoyl-acyl-carrierprotein- <=> H2O + (2E)-Hexadecenoyl-[acp] | cytosol | 2.3.1.85, 2.3.1.86, 4.2.1.61 | PAg1_S5_assembly.RAST.CDS.628 or (PAg1_S5_assembly.RAST.CDS.1500 or PAg1_S5_assembly.RAST.CDS.1500_mRNA) | -
rxn05328_c0: Hexadecanoyl acyl carrier protein malonyl CoA C acyltransferasedecarboxylating oxoacyl and enoyl reducing | NADH + H+ + (2E)-Hexadecenoyl-[acp] => NAD + hexadecanoyl-acp | cytosol | 1.3.1.9, 2.3.1.86 | PAg1_S5_assembly.RAST.CDS.1318 or PAg1_S5_assembly.RAST.CDS.1318_mRNA | -
rxn05333_c0: (3R)-3-Hydroxybutanoyl-[acyl-carrier-protein] hydro-lyase | (R)-3-Hydroxydecanoyl-[acyl-carrier protein] <=> H2O + H+ + (2E)-Decenoyl-[acp] | cytosol | 2.3.1.85, 2.3.1.86, 4.2.1.58 | PAg1_S5_assembly.RAST.CDS.628 or (PAg1_S5_assembly.RAST.CDS.1500 or PAg1_S5_assembly.RAST.CDS.1500_mRNA) | -
rxn05327_c0: Decanoyl acyl carrier protein malonyl CoA C acyltransferasedecarboxylating oxoacyl and enoyl reducing | NADH + 2 H+ + (2E)-Decenoyl-[acp] => NAD + Decanoyl-ACP | cytosol | 1.3.1.9, 2.3.1.86 | PAg1_S5_assembly.RAST.CDS.1318 or PAg1_S5_assembly.RAST.CDS.1318_mRNA | -
rxn07455_c0: decenoyl-[acyl-carrier-protein] delta2-trans-delta3-cis-isomerase | (2E)-Decenoyl-[acp] <=> cis-3-Decenoyl-[acyl-carrier protein] | cytosol | 5.3.3.14 | PAg1_S5_assembly.RAST.CDS.628 or PAg1_S5_assembly.RAST.CDS.628 | -

Genes: PAg1_S5_assembly.RAST.CDS.628, PAg1_S5_assembly.RAST.CDS.1500, PAg1_S5_assembly.RAST.CDS.1500_mRNA, PAg1_S5_assembly.RAST.CDS.743, PAg1_S5_assembly.RAST.CDS.743_mRNA, PAg1_S5_assembly.RAST.CDS.2594, PAg1_S5_assembly.RAST.CDS.2594_mRNA, PAg1_S5_assembly.RAST.CDS.695, PAg1_S5_assembly.RAST.CDS.4126, PAg1_S5_assembly.RAST.CDS.4126_mRNA, PAg1_S5_assembly.RAST.CDS.4267, PAg1_S5_assembly.RAST.CDS.4267_mRNA, PAg1_S5_assembly.RAST.CDS.747, PAg1_S5_assembly.RAST.CDS.747_mRNA, PAg1_S5_assembly.RAST.CDS.692, PAg1_S5_assembly.RAST.CDS.680, PAg1_S5_assembly.RAST.CDS.1318, PAg1_S5_assembly.RAST.CDS.1318_mRNA, PAg1_S5_assembly.RAST.CDS.3308, PAg1_S5_assembly.RAST.CDS.3308_mRNA, PAg1_S5_assembly.RAST.CDS.744, PAg1_S5_assembly.RAST.CDS.744_mRNA, PAg1_S5_assembly.RAST.CDS.745, PAg1_S5_assembly.RAST.CDS.694, PAg1_S5_assembly.RAST.CDS.682, PAg1_S5_assembly.RAST.CDS.682_mRNA, PAg1_S5_assembly.RAST.CDS.683, PAg1_S5_assembly.RAST.CDS.683_mRNA, PAg1_S5_assembly.RAST.CDS.746, PAg1_S5_assembly.RAST.CDS.746_mRNA, PAg1_S5_assembly.RAST.CDS.1425, PAg1_S5_assembly.RAST.CDS.1425_mRNA, PAg1_S5_assembly.RAST.CDS.1495, PAg1_S5_assembly.RAST.CDS.1495_mRNA, PAg1_S5_assembly.RAST.CDS.2609, PAg1_S5_assembly.RAST.CDS.2609_mRNA